A KEGG organism pathway
Organism: Brucella canis SVA13 (Prokaryotes > Bacteria > Alphaproteobacteria > Brucella)
The steps and any description are KEGG's general ones. This genome's genes are matched to them by orthology.

[Reaction sequence 1]
1. Acetyl-CoA + Oxaloacetate <=> Citrate. Citrate + CoA <=> Acetyl-CoA + H2O + Oxaloacetate (R00351, EC 2.3.3.1). Catalysed by citrate synthase: gltA (DA85_05490).
2. Citrate <=> cis-Aconitate. Citrate <=> cis-Aconitate + H2O (R01325, EC 4.2.1.3). Catalysed by aconitate hydratase: DA85_00450.
3. cis-Aconitate <=> Isocitrate. Isocitrate <=> cis-Aconitate + H2O (R01900, EC 4.2.1.3). Catalysed by aconitate hydratase: DA85_00450.
4. Isocitrate => Glyoxylate. Isocitrate <=> Succinate + Glyoxylate (R00479, EC 4.1.3.1). Catalysed by isocitrate/methylisocitrate lyase: DA85_07745.
5. Acetyl-CoA + Glyoxylate <=> (S)-Malate. (S)-Malate + CoA <=> Acetyl-CoA + H2O + Glyoxylate (R00472, EC 2.3.3.9). Catalysed by malate synthase: DA85_07950.
6. (S)-Malate <=> Oxaloacetate. (S)-Malate + NAD+ <=> Oxaloacetate + NADH + H+ (R00342, EC 1.1.1.37). Catalysed by malate dehydrogenase: DA85_09250.

[Reaction sequence 2]
1. Propanoyl-CoA => (S)-Methylmalonyl-CoA. ATP + Propanoyl-CoA + HCO3- <=> ADP + Orthophosphate + (S)-Methylmalonyl-CoA (R01859, EC 6.4.1.3). Catalysed by propionyl-CoA carboxylase alpha subunit: DA85_05685; propionyl-CoA carboxylase beta subunit: DA85_05680.
2. (S)-Methylmalonyl-CoA => (R)-Methylmalonyl-CoA. (R)-Methylmalonyl-CoA <=> (S)-Methylmalonyl-CoA (R02765, EC 5.1.99.1). Catalysed by methylmalonyl-CoA/ethylmalonyl-CoA epimerase: DA85_03900.
3. (R)-Methylmalonyl-CoA <=> Succinyl-CoA (R00833, EC 5.4.99.2). Catalysed by methylmalonyl-CoA mutase: DA85_05690.

[Further reactions]
* Acetyl-CoA => Acetoacetyl-CoA. 2 Acetyl-CoA <=> CoA + Acetoacetyl-CoA (R00238, EC 2.3.1.9). Catalysed by acetyl-CoA C-acetyltransferase: DA85_08500, DA85_12640, DA85_14270.
* (2S)-Ethylmalonyl-CoA <=> (2R)-Ethylmalonyl-CoA (R09979, EC 5.1.99.1). Catalysed by methylmalonyl-CoA/ethylmalonyl-CoA epimerase: DA85_03900.
* 2-Phosphoglycolate => Glycolate. 2-Phosphoglycolate + H2O <=> Glycolate + Orthophosphate (R01334, EC 3.1.3.18). Catalysed by phosphoglycolate phosphatase: DA85_01415, DA85_04780, DA85_04810.
* Glycolate + Oxygen <=> Glyoxylate + Hydrogen peroxide (R00475, EC 1.1.3.15). Catalysed by glycolate dehydrogenase FAD-linked subunit: DA85_11360; glycolate dehydrogenase FAD-binding subunit: DA85_11365; glycolate dehydrogenase iron-sulfur subunit: DA85_11370.
* Hydrogen peroxide => Oxygen. 2 Hydrogen peroxide <=> Oxygen + 2 H2O (R00009, EC 1.11.1.6). Catalysed by catalase: DA85_12170.
* Glycine => L-Serine. 5,10-Methylenetetrahydrofolate + Glycine + H2O <=> Tetrahydrofolate + L-Serine (R00945, EC 2.1.2.1). Catalysed by glycine hydroxymethyltransferase: glyA (DA85_03630).
* Hydroxypyruvate => D-Glycerate. D-Glycerate + NAD+ <=> Hydroxypyruvate + NADH + H+ (R01388, EC 1.1.1.26, 1.1.1.81). Catalysed by glyoxylate reductase: DA85_10465; glyoxylate/hydroxypyruvate reductase: DA85_00025.
* Hydroxypyruvate => D-Glycerate. D-Glycerate + NADP+ <=> Hydroxypyruvate + NADPH + H+ (R01392, EC 1.1.1.79, 1.1.1.81). Catalysed by glyoxylate/hydroxypyruvate reductase: DA85_00025.
* Glycine => Ammonia. Glycine + Tetrahydrofolate + NAD+ <=> 5,10-Methylenetetrahydrofolate + Ammonia + CO2 + NADH + H+ (R01221, EC 1.4.1.27). Catalysed by glycine cleavage system P protein (glycine dehydrogenase): DA85_13935; dihydrolipoyl dehydrogenase: DA85_12995, DA85_09210, DA85_05390; glycine cleavage system T protein (aminomethyltransferase): DA85_13945; glycine cleavage system H protein: DA85_13940.
* Glycolate <=> Glyoxylate. Glycolate + NADP+ <=> Glyoxylate + NADPH + H+ (R00465, EC 1.1.1.79). Catalysed by glyoxylate/hydroxypyruvate reductase: DA85_00025.
* Glycolate => Glyoxylate. Glycolate + Acceptor <=> Glyoxylate + Reduced acceptor (R00476, EC 1.1.99.14). Catalysed by glycolate dehydrogenase FAD-linked subunit: DA85_11360; glycolate dehydrogenase FAD-binding subunit: DA85_11365; glycolate dehydrogenase iron-sulfur subunit: DA85_11370.
* Glycolate <=> Glyoxylate. Glycolate + NAD+ <=> Glyoxylate + NADH + H+ (R00717, EC 1.1.1.26). Catalysed by glyoxylate reductase: DA85_10465.
* L-Glutamate => L-Glutamine. ATP + L-Glutamate + Ammonia <=> ADP + Orthophosphate + L-Glutamine (R00253, EC 6.3.1.2). Catalysed by glutamine synthetase: DA85_13970, DA85_14130, glnA (DA85_04790).
* D-Glycerate => 2-Phospho-D-glycerate. D-Glycerate + ATP <=> 2-Phospho-D-glycerate + ADP (R08572, EC 2.7.1.165). Catalysed by glycerate 2-kinase: DA85_01725.
* Acetate => Acetyl-CoA. ATP + Acetate + CoA <=> AMP + Diphosphate + Acetyl-CoA (R00235, EC 6.2.1.1). Catalysed by acetyl-CoA synthetase: DA85_08685, DA85_12650.
* 4-Hydroxy-2-oxoglutarate <=> Pyruvate + Glyoxylate (R00470, EC 4.1.3.42). Catalysed by 2-dehydro-3-deoxyphosphogluconate aldolase / (4S)-4-hydroxy-2-oxoglutarate aldolase: DA85_10925.
* N-Formylderivatives => Formate. N-Formyl-L-glutamate + H2O <=> Formate + L-Glutamate (R00525, EC 3.5.1.68). Catalysed by N-formylglutamate deformylase: DA85_14940.
* N-Formylderivatives => Formate. 10-Formyltetrahydrofolate + H2O <=> Formate + Tetrahydrofolate (R00944, EC 3.5.1.10). Catalysed by formyltetrahydrofolate deformylase: purU (DA85_14825).

This pathway is Glyoxylate and dicarboxylate metabolism - Brucella canis SVA13.
KEGG pathway bcas00630
Class: Metabolism > Carbohydrate metabolism

[Modules complete in this genome]
* Glyoxylate cycle (M00012)
* Propanoyl-CoA metabolism, propanoyl-CoA => succinyl-CoA (M00741)
* Glycine cleavage system (M00621)
